Pathway: Biosynthesis of cofactors - Pseudomonas sp. MT-1 (part 2 of 2)
KEGG pathway psmt01240
Organism: Pseudomonas sp. MT-1 (Prokaryotes > Bacteria > other Gammaproteobacteria > Pseudomonas)
The steps and any description are KEGG's general ones. This genome's genes are matched to them by orthology.

Pyrimidine ribonucleotide biosynthesis, UMP => UDP/UTP,CDP/CTP (module M00052, complete in this genome)
(2) UDP <=> UTP. ATP + UDP <=> ADP + UTP (R00156, EC 2.7.4.6). Catalysed by nucleoside-diphosphate kinase: MT1_1567.
(3) UTP => CTP. ATP + UTP + Ammonia <=> ADP + Orthophosphate + CTP (R00571, EC 6.3.4.2). Catalysed by CTP synthase: MT1_3325. Alternatively: ATP + UTP + L-Glutamine + H2O <=> ADP + Orthophosphate + CTP + L-Glutamate (R00573, EC 6.3.4.2). Catalysed by CTP synthase: MT1_3325.
(4) CTP <=> CDP. ATP + CDP <=> ADP + CTP (R00570, EC 2.7.4.6). Catalysed by nucleoside-diphosphate kinase: MT1_1567.

NAD biosynthesis, aspartate => quinolinate => NAD (module M00115, complete in this genome)
(1) L-Aspartate => Iminoaspartate. L-Aspartate + Oxygen <=> Iminoaspartate + Hydrogen peroxide (R00481, EC 1.4.3.16). Catalysed by L-aspartate oxidase: MT1_3524.
(2) Iminoaspartate => Quinolinate. Quinolinate + 2 H2O + Orthophosphate <=> Iminoaspartate + Glycerone phosphate (R04292, EC 2.5.1.72). Catalysed by quinolinate synthase: MT1_3171.
(3) Quinolinate => Nicotinate D-ribonucleotide. Nicotinate D-ribonucleotide + Diphosphate + CO2 <=> Quinolinate + 5-Phospho-alpha-D-ribose 1-diphosphate (R03348, EC 2.4.2.19). Catalysed by nicotinate-nucleotide pyrophosphorylase (carboxylating): MT1_1135.
(4) Nicotinate D-ribonucleotide => Deamino-NAD+. ATP + Nicotinate D-ribonucleotide <=> Diphosphate + Deamino-NAD+ (R03005, EC 2.7.7.18). Catalysed by nicotinate-nucleotide adenylyltransferase: MT1_0944.
(5) Deamino-NAD+ => NAD+. ATP + Deamino-NAD+ + Ammonia <=> AMP + Diphosphate + NAD+ (R00189, EC 6.3.1.5). Catalysed by NAD+ synthase: MT1_2655.

Pantothenate biosynthesis, valine/L-aspartate => pantothenate (module M00119, complete in this genome)
(1) L-Valine <=> 3-Methyl-2-oxobutanoic acid. L-Valine + 2-Oxoglutarate <=> 3-Methyl-2-oxobutanoic acid + L-Glutamate (R01214, EC 2.6.1.42). Catalysed by branched-chain amino acid aminotransferase: MT1_0886.
(2) 3-Methyl-2-oxobutanoic acid => 2-Dehydropantoate. 5,10-Methylenetetrahydrofolate + 3-Methyl-2-oxobutanoic acid + H2O <=> Tetrahydrofolate + 2-Dehydropantoate (R01226, EC 2.1.2.11). Catalysed by 3-methyl-2-oxobutanoate hydroxymethyltransferase: MT1_3675.
(3) 2-Dehydropantoate => (R)-Pantoate. (R)-Pantoate + NADP+ <=> 2-Dehydropantoate + NADPH + H+ (R02472, EC 1.1.1.169). Catalysed by 2-dehydropantoate 2-reductase: MT1_1406, MT1_2068.
(4) New starting compound: L-Aspartate => beta-Alanine. L-Aspartate <=> beta-Alanine + CO2 (R00489, EC 4.1.1.11). Catalysed by aspartate 1-decarboxylase: MT1_3677.
(5) (R)-Pantoate + beta-Alanine => Pantothenate. ATP + (R)-Pantoate + beta-Alanine <=> AMP + Diphosphate + Pantothenate (R02473, EC 6.3.2.1). Catalysed by pantoate--beta-alanine ligase: MT1_3676.

Coenzyme A biosynthesis, pantothenate => CoA (module M00120, complete in this genome)
(1) Pantothenate => D-4'-Phosphopantothenate. ATP + Pantothenate <=> ADP + D-4'-Phosphopantothenate (R03018, EC 2.7.1.33). Catalysed by type III pantothenate kinase: MT1_4144.
(2) D-4'-Phosphopantothenate => (R)-4'-Phosphopantothenoyl-L-cysteine. CTP + D-4'-Phosphopantothenate + L-Cysteine <=> CMP + Diphosphate + (R)-4'-Phosphopantothenoyl-L-cysteine (R04231, EC 6.3.2.5). Catalysed by phosphopantothenoylcysteine decarboxylase / phosphopantothenate---cysteine ligase: MT1_4365.
(3) (R)-4'-Phosphopantothenoyl-L-cysteine => Pantetheine 4'-phosphate. (R)-4'-Phosphopantothenoyl-L-cysteine <=> Pantetheine 4'-phosphate + CO2 (R03269, EC 4.1.1.36). Catalysed by phosphopantothenoylcysteine decarboxylase / phosphopantothenate---cysteine ligase: MT1_4365.
(4) Pantetheine 4'-phosphate => Dephospho-CoA. ATP + Pantetheine 4'-phosphate <=> Diphosphate + Dephospho-CoA (R03035, EC 2.7.7.3). Catalysed by pantetheine-phosphate adenylyltransferase: MT1_0711.
(5) Dephospho-CoA => CoA. ATP + Dephospho-CoA <=> ADP + CoA (R00130, EC 2.7.1.24). Catalysed by dephospho-CoA kinase: MT1_1280.

Biotin biosynthesis, pimeloyl-ACP/CoA => biotin (module M00123, complete in this genome)
(1) Pimeloyl-[acyl-carrier protein] => 8-Amino-7-oxononanoate. Pimeloyl-[acyl-carrier protein] + L-Alanine <=> 8-Amino-7-oxononanoate + Acyl-carrier protein + CO2 (R10124, EC 2.3.1.47). Catalysed by 8-amino-7-oxononanoate synthase: MT1_0871.
(2) New starting compound: Pimeloyl-CoA => 8-Amino-7-oxononanoate. Pimeloyl-CoA + L-Alanine <=> 8-Amino-7-oxononanoate + CoA + CO2 (R03210, EC 2.3.1.47). Catalysed by 8-amino-7-oxononanoate synthase: MT1_0871.
(3) 8-Amino-7-oxononanoate => 7,8-Diaminononanoate. S-Adenosyl-L-methionine + 8-Amino-7-oxononanoate <=> S-Adenosyl-4-methylthio-2-oxobutanoate + 7,8-Diaminononanoate (R03231, EC 2.6.1.62). Catalysed by adenosylmethionine---8-amino-7-oxononanoate aminotransferase: MT1_0774.
(4) 7,8-Diaminononanoate => Dethiobiotin. ATP + 7,8-Diaminononanoate + CO2 <=> ADP + Orthophosphate + Dethiobiotin (R03182, EC 6.3.3.3). Catalysed by dethiobiotin synthetase: MT1_0874.
(5) Dethiobiotin => Biotin. Dethiobiotin + Sulfur donor + 2 S-Adenosyl-L-methionine + 2 e- + 2 H+ <=> Biotin + 2 L-Methionine + 2 5'-Deoxyadenosine (R01078, EC 2.8.1.6). Catalysed by biotin synthase: MT1_0870.

Molybdenum cofactor biosynthesis, GTP => molybdenum cofactor (module M00880, complete in this genome)
(1) GTP => (8S)-3',8-Cyclo-7,8-dihydroguanosine 5'-triphosphate. GTP + S-Adenosyl-L-methionine + Reduced acceptor <=> (8S)-3',8-Cyclo-7,8-dihydroguanosine 5'-triphosphate + 5'-Deoxyadenosine + L-Methionine + Acceptor (R09394, EC 4.1.99.22). Catalysed by GTP 3',8-cyclase: MT1_4071.
(2) (8S)-3',8-Cyclo-7,8-dihydroguanosine 5'-triphosphate => Precursor Z. (8S)-3',8-Cyclo-7,8-dihydroguanosine 5'-triphosphate + H2O <=> Precursor Z + Diphosphate (R11372, EC 4.6.1.17). Catalysed by cyclic pyranopterin monophosphate synthase: MT1_3577.
(3) Precursor Z => Molybdopterin. Precursor Z + 2 Thiocarboxy-[sulfur-carrier protein] <=> Molybdopterin + 2 Sulfur-carrier protein (R09395, EC 2.8.1.12). Catalysed by molybdopterin synthase catalytic subunit: MT1_3575.
(4) Molybdopterin => Adenylated molybdopterin. ATP + Molybdopterin <=> Diphosphate + Adenylated molybdopterin (R09726, EC 2.7.7.75). Catalysed by molybdopterin adenylyltransferase: MT1_4070.
(5) Adenylated molybdopterin => Molybdoenzyme molybdenum cofactor. Adenylated molybdopterin + Molybdate <=> Molybdoenzyme molybdenum cofactor + AMP + H2O (R09735, EC 2.10.1.1). Catalysed by molybdopterin molybdotransferase: MT1_4069.

Adenine ribonucleotide biosynthesis, IMP => ADP,ATP (module M00049, complete in this genome)
(1) IMP => N6-(1,2-Dicarboxyethyl)-AMP. GTP + IMP + L-Aspartate <=> GDP + Orthophosphate + N6-(1,2-Dicarboxyethyl)-AMP (R01135, EC 6.3.4.4). Catalysed by adenylosuccinate synthase: MT1_1110.
(2) N6-(1,2-Dicarboxyethyl)-AMP => AMP. N6-(1,2-Dicarboxyethyl)-AMP <=> Fumarate + AMP (R01083, EC 4.3.2.2). Catalysed by adenylosuccinate lyase: MT1_2094.
(3) AMP => ADP. ATP + AMP <=> 2 ADP (R00127, EC 2.7.4.3). Catalysed by adenylate kinase: MT1_1632.
(4) ADP => ATP. ATP + NDP <=> ADP + Nucleoside triphosphate (R00331, EC 2.7.4.6). Catalysed by nucleoside-diphosphate kinase: MT1_1567.

Lipoic acid biosynthesis, plants and bacteria, octanoyl-ACP => dihydrolipoyl-E2/H (module M00881, complete in this genome)
(1) Octanoyl-[acp] => [Lipoyl-carrier protein E2]-N6-octanoyl-L-lysine. Octanoyl-[acp] + Lipoyl-carrier protein E2 <=> [Lipoyl-carrier protein E2]-N6-octanoyl-L-lysine + Acyl-carrier protein (R12427, EC 2.3.1.181). Catalysed by lipoyl(octanoyl) transferase: MT1_0953.
(2) [Lipoyl-carrier protein E2]-N6-octanoyl-L-lysine => Enzyme N6-(dihydrolipoyl)lysine. [Lipoyl-carrier protein E2]-N6-octanoyl-L-lysine + [Fe-S] cluster scaffold protein carrying a [4Fe-4S]2+ cluster + 2 S-Adenosyl-L-methionine + 2 Reduced [2Fe-2S] ferredoxin + 8 H+ <=> Enzyme N6-(dihydrolipoyl)lysine + [Fe-S] cluster scaffold protein + 2 Hydrogen sulfide + 4 Fe2+ + 2 L-Methionine + 2 5'-Deoxyadenosine + 2 Oxidized [2Fe-2S] ferredoxin (R12423, EC 2.8.1.8). Catalysed by lipoyl synthase: MT1_0954.
(3) From the substrate of step 1: Octanoyl-[acp] => [Glycine cleavage system H]-N6-octanoyl-L-lysine. Octanoyl-[acp] + Glycine cleavage system H <=> [Glycine cleavage system H]-N6-octanoyl-L-lysine + Acyl-carrier protein (R12428, EC 2.3.1.181). Catalysed by lipoyl(octanoyl) transferase: MT1_0953.
(4) [Glycine cleavage system H]-N6-octanoyl-L-lysine => Dihydrolipoylprotein. [Glycine cleavage system H]-N6-octanoyl-L-lysine + [Fe-S] cluster scaffold protein carrying a [4Fe-4S]2+ cluster + 2 S-Adenosyl-L-methionine + 2 Reduced [2Fe-2S] ferredoxin + 8 H+ <=> Dihydrolipoylprotein + [Fe-S] cluster scaffold protein + 2 Hydrogen sulfide + 4 Fe2+ + 2 L-Methionine + 2 5'-Deoxyadenosine + 2 Oxidized [2Fe-2S] ferredoxin (R12424, EC 2.8.1.8). Catalysed by lipoyl synthase: MT1_0954.

Glutathione biosynthesis, glutamate => glutathione (module M00118, complete in this genome)
(1) L-Glutamate => gamma-L-Glutamyl-L-cysteine. ATP + L-Glutamate + L-Cysteine <=> ADP + Orthophosphate + gamma-L-Glutamyl-L-cysteine (R00894, EC 6.3.2.2). Catalysed by glutamate---cysteine ligase: MT1_0537.
(2) gamma-L-Glutamyl-L-cysteine => Glutathione. ATP + gamma-L-Glutamyl-L-cysteine + Glycine <=> ADP + Orthophosphate + Glutathione (R00497, EC 6.3.2.3). Catalysed by glutathione synthase: MT1_0764.

Thiamine biosynthesis, prokaryotes, AIR (+ DXP/glycine) => TMP/TPP (module M00895, partly present)
(1) Sulfur-carrier protein => Adenylyl-[sulfur-carrier protein]. Reaction R07459. No gene is listed for this step.
(2) Adenylyl-[sulfur-carrier protein] => Thiocarboxy-[sulfur-carrier protein]. [Enzyme]-S-sulfanylcysteine + Adenylyl-[sulfur-carrier protein] + Reduced acceptor <=> AMP + Thiocarboxy-[sulfur-carrier protein] + [Enzyme]-cysteine + Acceptor (R07461, EC 2.8.1.4). Catalysed by tRNA uracil 4-sulfurtransferase: MT1_0030.
(3) New starting compound: Glycine => Iminoglycine. Glycine + Oxygen <=> Iminoglycine + Hydrogen peroxide (R07463, EC 1.4.3.19). Catalysed by glycine oxidase: MT1_3990.
(4) 1-Deoxy-D-xylulose 5-phosphate + Iminoglycine + Thiocarboxy-[sulfur-carrier protein] => 2-[(2R,5Z)-2-Carboxy-4-methylthiazol-5(2H)-ylidene]ethyl phosphate. 1-Deoxy-D-xylulose 5-phosphate + Iminoglycine + Thiocarboxy-[sulfur-carrier protein] <=> 2-[(2R,5Z)-2-Carboxy-4-methylthiazol-5(2H)-ylidene]ethyl phosphate + Sulfur-carrier protein + 2 H2O (R10247, EC 2.8.1.10). Catalysed by thiazole synthase: MT1_0735.
(5) 2-[(2R,5Z)-2-Carboxy-4-methylthiazol-5(2H)-ylidene]ethyl phosphate => 2-(2-Carboxy-4-methylthiazol-5-yl)ethyl phosphate. Reaction R09977. No gene is listed for this step.
(6) New starting compound: Aminoimidazole ribotide => 4-Amino-2-methyl-5-(phosphooxymethyl)pyrimidine. Aminoimidazole ribotide + S-Adenosyl-L-methionine <=> 4-Amino-2-methyl-5-(phosphooxymethyl)pyrimidine + 5'-Deoxyadenosine + L-Methionine + Formate + CO (R03472, EC 4.1.99.17). Catalysed by phosphomethylpyrimidine synthase: MT1_0909.
(7) 4-Amino-2-methyl-5-(phosphooxymethyl)pyrimidine => 4-Amino-5-hydroxymethyl-2-methylpyrimidine diphosphate. ATP + 4-Amino-2-methyl-5-(phosphooxymethyl)pyrimidine <=> ADP + 4-Amino-5-hydroxymethyl-2-methylpyrimidine diphosphate (R04509, EC 2.7.4.7). Catalysed by hydroxymethylpyrimidine/phosphomethylpyrimidine kinase: MT1_0971.
(8) 4-Amino-5-hydroxymethyl-2-methylpyrimidine diphosphate + 2-(2-Carboxy-4-methylthiazol-5-yl)ethyl phosphate => Thiamin monophosphate. 4-Amino-5-hydroxymethyl-2-methylpyrimidine diphosphate + 2-(2-Carboxy-4-methylthiazol-5-yl)ethyl phosphate <=> Thiamin monophosphate + Diphosphate + CO2 (R10712, EC 2.5.1.3). Catalysed by thiamine-phosphate pyrophosphorylase: MT1_0970.
(9) Thiamin monophosphate => Thiamin diphosphate. ATP + Thiamin monophosphate <=> ADP + Thiamin diphosphate (R00617, EC 2.7.4.16). Catalysed by thiamine-monophosphate kinase: MT1_1058.

De novo pyrimidine biosynthesis, glutamine (+ PRPP) => UMP (module M00051, partly present)
(1) L-Glutamine => Carbamoyl phosphate. 2 ATP + L-Glutamine + HCO3- + H2O <=> 2 ADP + Orthophosphate + L-Glutamate + Carbamoyl phosphate (R00575, EC 6.3.5.5). Catalysed by carbamoyl-phosphate synthase large subunit: MT1_3702; carbamoyl-phosphate synthase small subunit: MT1_3703.
(2) Carbamoyl phosphate => N-Carbamoyl-L-aspartate. Carbamoyl phosphate + L-Aspartate <=> Orthophosphate + N-Carbamoyl-L-aspartate (R01397, EC 2.1.3.2). Catalysed by aspartate carbamoyltransferase catalytic subunit: MT1_0759.
(3) N-Carbamoyl-L-aspartate => (S)-Dihydroorotate. (S)-Dihydroorotate + H2O <=> N-Carbamoyl-L-aspartate (R01993, EC 3.5.2.3). Catalysed by dihydroorotase: MT1_0758, MT1_3544.
(4) (S)-Dihydroorotate => Orotate. (S)-Dihydroorotate + Quinone <=> Orotate + Hydroquinone (R01868, EC 1.3.5.2). Catalysed by dihydroorotate dehydrogenase: MT1_1990.
(5) Orotate + 5-Phospho-alpha-D-ribose 1-diphosphate => Orotidine 5'-phosphate. Orotidine 5'-phosphate + Diphosphate <=> Orotate + 5-Phospho-alpha-D-ribose 1-diphosphate (R01870, EC 2.4.2.10). Catalysed by orotate phosphoribosyltransferase: MT1_4370.
(6) Orotidine 5'-phosphate => UMP. Orotidine 5'-phosphate <=> UMP + CO2 (R00965, EC 4.1.1.23). Catalysed by orotidine-5'-phosphate decarboxylase: MT1_1768.

C1-unit interconversion, prokaryotes (module M00140, partly present)
(1) Tetrahydrofolate => 5,10-Methylenetetrahydrofolate. 5,10-Methylenetetrahydrofolate + Glycine + H2O <=> Tetrahydrofolate + L-Serine (R00945, EC 2.1.2.1). Catalysed by glycine hydroxymethyltransferase: MT1_4032.
(2) 5,10-Methylenetetrahydrofolate <=> 5,10-Methenyltetrahydrofolate. 5,10-Methylenetetrahydrofolate + NADP+ <=> 5,10-Methenyltetrahydrofolate + NADPH (R01220, EC 1.5.1.5). Catalysed by methylenetetrahydrofolate dehydrogenase (NADP+) / methenyltetrahydrofolate cyclohydrolase: MT1_2520.
(3) 5,10-Methenyltetrahydrofolate <=> 10-Formyltetrahydrofolate. 5,10-Methenyltetrahydrofolate + H2O <=> 10-Formyltetrahydrofolate + H+ (R01655, EC 3.5.4.9). Catalysed by methylenetetrahydrofolate dehydrogenase (NADP+) / methenyltetrahydrofolate cyclohydrolase: MT1_2520.
(4) 10-Formyltetrahydrofolate => Tetrahydrofolate. Reaction R00943. No gene is listed for this step.

Further reactions
* Cobyrinate => Cob(II)yrinate a,c diamide. Cobyrinate + 2 L-Glutamine + 2 ATP + 2 H2O <=> Cob(II)yrinate a,c diamide + 2 L-Glutamate + 2 ADP + 2 Orthophosphate (R05815, EC 6.3.5.11). Catalysed by cobyrinic acid a,c-diamide synthase: MT1_1868.
* 1,4-Dihydroxy-2-naphthoyl-CoA => 1,4-Dihydroxy-2-naphthoate. 1,4-Dihydroxy-2-naphthoyl-CoA + H2O <=> 1,4-Dihydroxy-2-naphthoate + CoA (R07262, EC 3.1.2.28). Catalysed by 1,4-dihydroxy-2-naphthoyl-CoA hydrolase: MT1_2040.
* Hydrogenobyrinate => Hydrogenobyrinate a,c diamide. Hydrogenobyrinate + 2 L-Glutamine + 2 ATP + 2 H2O <=> Hydrogenobyrinate a,c diamide + 2 Orthophosphate + 2 L-Glutamate + 2 ADP (R05224, EC 6.3.5.9). Catalysed by cobyrinic acid a,c-diamide synthase: MT1_1868.
* Hydrogenobyrinate a,c diamide => Cob(II)yrinate a,c diamide. Hydrogenobyrinate a,c diamide + Cobalt ion + ATP + H2O <=> Cob(II)yrinate a,c diamide + Orthophosphate + ADP + H+ (R05227, EC 6.6.1.2). Catalysed by cobaltochelatase CobN: MT1_2559.
* Demethylmenaquinol => Menaquinol. Demethylmenaquinol + S-Adenosyl-L-methionine <=> Menaquinol + S-Adenosyl-L-homocysteine (R09736, EC 2.1.1.163). Catalysed by demethylmenaquinone methyltransferase / 2-methoxy-6-polyprenyl-1,4-benzoquinol methylase: MT1_0041.
* Coproporphyrin III => Fe-coproporphyrin III. Fe-coproporphyrin III + 2 H+ <=> Coproporphyrin III + Fe2+ (R11329, EC 4.99.1.9). Catalysed by protoporphyrin/coproporphyrin ferrochelatase: MT1_2359.
* D-Glucose 1-phosphate => UDP-glucose. UTP + D-Glucose 1-phosphate <=> Diphosphate + UDP-glucose (R00289, EC 2.7.7.9). Catalysed by UTP--glucose-1-phosphate uridylyltransferase: MT1_2454.
* UDP-glucose => UDP-glucuronate. UDP-glucose + H2O + 2 NAD+ <=> UDP-glucuronate + 2 NADH + 2 H+ (R00286, EC 1.1.1.22). Catalysed by UDPglucose 6-dehydrogenase: MT1_3409.
* L-Gulonate => L-Gulono-1,4-lactone. L-Gulono-1,4-lactone + H2O <=> L-Gulonate (R02933, EC 3.1.1.17). Catalysed by gluconolactonase: MT1_2164.
* 8-Amino-7-(carboxyamino)nonanoate => Dethiobiotin. 8-Amino-7-(carboxyamino)nonanoate + ATP <=> Dethiobiotin + ADP + Orthophosphate (R12934, EC 6.3.3.3). Catalysed by dethiobiotin synthetase: MT1_0874.
* Siroheme => 12,18-Didecarboxysiroheme. Siroheme <=> 12,18-Didecarboxysiroheme + 2 CO2 (R12000, EC 4.1.1.111). Catalysed by siroheme decarboxylase: MT1_3903, MT1_3904, MT1_3905, MT1_3906.
* Chorismate => 4-Amino-4-deoxychorismate. Chorismate + L-Glutamine <=> 4-Amino-4-deoxychorismate + L-Glutamate (R01716, EC 2.6.1.85). Catalysed by para-aminobenzoate synthetase component I: MT1_2072.
* 4-Amino-4-deoxychorismate => 4-Aminobenzoate. 4-Amino-4-deoxychorismate <=> 4-Aminobenzoate + Pyruvate (R05553, EC 4.1.3.38). Catalysed by 4-amino-4-deoxychorismate lyase: MT1_3231.
* Phylloquinone => Phylloquinol. Phylloquinone + NADH + H+ <=> Phylloquinol + NAD+ (R03816, EC 1.6.5.2). Catalysed by NAD(P)H dehydrogenase (quinone): MT1_3198, MT1_3273.
* Heme => Heme O. Heme + H2O + trans,trans-Farnesyl diphosphate <=> Heme O + Diphosphate (R07411, EC 2.5.1.141). Catalysed by heme o synthase: MT1_0192.
* Heme O => Heme A. Heme O + H2O + 2 Acceptor <=> Heme A + 2 Reduced acceptor (R07412, EC 1.17.99.9). Catalysed by heme a synthase: MT1_0193.
* GTP => 7,8-Dihydroneopterin 3'-triphosphate. GTP + H2O <=> 7,8-Dihydroneopterin 3'-triphosphate + Formate (R00424, EC 3.5.4.16). Catalysed by GTP cyclohydrolase IA: MT1_2363, MT1_2688.
* 7,8-Dihydroneopterin 3'-triphosphate => 6-Pyruvoyltetrahydropterin. 7,8-Dihydroneopterin 3'-triphosphate <=> 6-Pyruvoyltetrahydropterin + Triphosphate (R04286, EC 4.2.3.12). Catalysed by 6-pyruvoyltetrahydropterin/6-carboxytetrahydropterin synthase: MT1_2627.
* 4-Methyl-5-(2-phosphooxyethyl)thiazole + 4-Amino-5-hydroxymethyl-2-methylpyrimidine diphosphate => Thiamin monophosphate. 4-Amino-5-hydroxymethyl-2-methylpyrimidine diphosphate + 4-Methyl-5-(2-phosphooxyethyl)thiazole <=> Diphosphate + Thiamin monophosphate (R03223, EC 2.5.1.3). Catalysed by thiamine-phosphate pyrophosphorylase: MT1_0970.
* Menaquinone => Menaquinol. Menaquinone + H+ + NADH <=> Menaquinol + NAD+ (R02964, EC 1.6.5.2). Catalysed by NAD(P)H dehydrogenase (quinone): MT1_3198, MT1_3273.
* NAD+ => NADP+. ATP + NAD+ <=> ADP + NADP+ (R00104, EC 2.7.1.23). Catalysed by NAD+ kinase: MT1_1957.
* Dihydrofolate <=> Folate. Dihydrofolate + NAD+ <=> Folate + NADH + H+ (R02235, EC 1.5.1.3). Catalysed by dihydrofolate reductase: MT1_0697.
* Folate => Tetrahydrofolate. Tetrahydrofolate + 2 NAD+ <=> Folate + 2 NADH + 2 H+ (R00937, EC 1.5.1.3). Catalysed by dihydrofolate reductase: MT1_0697.
* Tetrahydrofolate <=> THF-L-glutamate. ATP + Tetrahydrofolate + L-Glutamate <=> ADP + Orthophosphate + THF-L-glutamate (R00942, EC 6.3.2.17). Catalysed by dihydrofolate synthase / folylpolyglutamate synthase: MT1_1937.
* Folate => Tetrahydrofolate. Tetrahydrofolate + 2 NADP+ <=> Folate + 2 NADPH + 2 H+ (R00940, EC 1.5.1.3). Catalysed by dihydrofolate reductase: MT1_0697.
* Dihydrofolate <=> Folate. Dihydrofolate + NADP+ <=> Folate + NADPH + H+ (R02236, EC 1.5.1.3). Catalysed by dihydrofolate reductase: MT1_0697.
* 4-Amino-5-hydroxymethyl-2-methylpyrimidine => 4-Amino-2-methyl-5-(phosphooxymethyl)pyrimidine. ATP + 4-Amino-5-hydroxymethyl-2-methylpyrimidine <=> ADP + 4-Amino-2-methyl-5-(phosphooxymethyl)pyrimidine (R03471, EC 2.7.1.49). Catalysed by hydroxymethylpyrimidine/phosphomethylpyrimidine kinase: MT1_0971.
* Enzyme N6-(dihydrolipoyl)lysine <=> Enzyme N6-(lipoyl)lysine. Enzyme N6-(dihydrolipoyl)lysine + NAD+ <=> Enzyme N6-(lipoyl)lysine + NADH + H+ (R07618, EC 1.8.1.4). Catalysed by dihydrolipoyl dehydrogenase: MT1_2024.
* Pyridoxal <=> Pyridoxal phosphate. ATP + Pyridoxal <=> ADP + Pyridoxal phosphate (R00174, EC 2.7.1.35). Catalysed by pyridoxine kinase: MT1_2278.
* L-Methionine => S-Adenosyl-L-methionine. Orthophosphate + Diphosphate + S-Adenosyl-L-methionine <=> ATP + L-Methionine + H2O (R00177, EC 2.5.1.6). Catalysed by S-adenosylmethionine synthetase: MT1_0791.
* Nicotinate => Nicotinate D-ribonucleotide. Nicotinate D-ribonucleotide + Diphosphate + ADP + Orthophosphate <=> Nicotinate + 5-Phospho-alpha-D-ribose 1-diphosphate + ATP + H2O + H+ (R01724, EC 6.3.4.21). Catalysed by nicotinate phosphoribosyltransferase: MT1_3479.
* Cob(I)alamin => Cobamide coenzyme. ATP + Cob(I)alamin <=> Triphosphate + Cobamide coenzyme (R01492, EC 2.5.1.17). Catalysed by cob(I)alamin adenosyltransferase: MT1_1404; cob(I)alamin adenosyltransferase: MT1_1867.
* Pyridoxine <=> Pyridoxine phosphate. ATP + Pyridoxine <=> ADP + Pyridoxine phosphate (R01909, EC 2.7.1.35). Catalysed by pyridoxine kinase: MT1_2278.
* 3-(4-Hydroxyphenyl)pyruvate => Homogentisate. 3-(4-Hydroxyphenyl)pyruvate + Oxygen <=> Homogentisate + CO2 (R02521, EC 1.13.11.27). Catalysed by 4-hydroxyphenylpyruvate dioxygenase: MT1_2196.
* L-Cysteine => [Enzyme]-S-sulfanylcysteine. [Enzyme]-cysteine + L-Cysteine <=> [Enzyme]-S-sulfanylcysteine + L-Alanine (R07460, EC 2.8.1.7). Catalysed by cysteine desulfurase: MT1_1560.
* Reduced FMN => Dimethylbenzimidazole. Reduced FMN + Oxygen <=> Dimethylbenzimidazole + D-Erythrose 4-phosphate + H2O (R09083, EC 1.13.11.79). Catalysed by 5,6-dimethylbenzimidazole synthase: MT1_1869.
* 7,8-Dihydrobiopterin => Tetrahydrobiopterin. Tetrahydrobiopterin + NADP+ <=> 7,8-Dihydrobiopterin + NADPH + H+ (R11765, EC 1.5.1.3). Catalysed by dihydrofolate reductase: MT1_0697.
* THF-polyglutamate <=> THF-polyglutamate. ATP + THF-polyglutamate(n) + L-Glutamate <=> ADP + Orthophosphate + THF-polyglutamate(n+1) (R04241, EC 6.3.2.17). Catalysed by dihydrofolate synthase / folylpolyglutamate synthase: MT1_1937.

Other genes on the map
* MT1_3885: lipid carrier protein [K24843]

Modules complete in this genome
* Riboflavin biosynthesis, plants and bacteria, GTP => riboflavin/FMN/FAD (M00125)
* Tetrahydrofolate biosynthesis, GTP => THF (M00126)
* Adenine ribonucleotide biosynthesis, IMP => ADP,ATP (M00049)
* Pyrimidine ribonucleotide biosynthesis, UMP => UDP/UTP,CDP/CTP (M00052)
* NAD biosynthesis, aspartate => quinolinate => NAD (M00115)
* Ubiquinone biosynthesis, prokaryotes, chorismate (+ polyprenyl-PP) => ubiquinol (M00117)
* Glutathione biosynthesis, glutamate => glutathione (M00118)
* Pantothenate biosynthesis, valine/L-aspartate => pantothenate (M00119)
* Coenzyme A biosynthesis, pantothenate => CoA (M00120)
* Heme biosynthesis, plants and bacteria, glutamate => heme (M00121)
* Cobalamin biosynthesis, cobyrinate a,c-diamide => cobalamin (M00122)
* Biotin biosynthesis, pimeloyl-ACP/CoA => biotin (M00123)
* Pyridoxal phosphate biosynthesis, erythrose-4P => pyridoxal-P (M00124)
* Pimeloyl-ACP biosynthesis, BioC-BioH pathway, malonyl-ACP => pimeloyl-ACP (M00572)
* Siroheme biosynthesis, glutamyl-tRNA => siroheme (M00846)
* Lipoic acid biosynthesis, plants and bacteria, octanoyl-ACP => dihydrolipoyl-E2/H (M00881)
* Molybdenum cofactor biosynthesis, GTP => molybdenum cofactor (M00880)
* Ubiquinone biosynthesis, O2-independent, prokaryotes, chorismate (+ polyprenyl-PP) => ubiquinol (M00989)
